One subsystem of AGORA 1.03 Gordonia terrae NBRC 100016, a genome-scale metabolic model of Gordonia terrae NBRC 100016: 30 reactions and 19 genes.

1. Cobinamide adenyltransferase, EC 2.5.1.17
   ATP + Cobinamide + H+ <-> Adenosyl cobinamide + triphosphate(5-)  (cytosol)
   Genes: g.241256.CDS.812

2. Adenosyl cobinamide kinase, EC 2.7.1.156
   Adenosyl cobinamide + ATP -> Adenosyl cobinamide phosphate + ADP + H+  (cytosol)
   Genes: unknown gene

3. Adenosyl cobinamide phosphate guanyltransferase, EC 2.7.7.62
   Adenosyl cobinamide phosphate + GTP + H+ -> Adenosine-GDP-cobinamide + Diphosphate  (cytosol)
   Genes: unknown gene

4. Adenosylcobalamin 5-phosphate synthase, EC 2.7.8.26
   Adenosine-GDP-cobinamide + N1-(alpha-D-ribosyl)-5,6-dimethylbenzimidazole -> Adenosylcobalamin + GMP + H+  (cytosol)
   Genes: g.241256.CDS.1723

5. precorrin-2 C20-methyltransferase, EC 2.1.1.151
   S-Adenosyl-L-methionine + cobalt-precorrin 2 -> S-Adenosyl-L-homocysteine + cobalt-precorrin 3 + H+  (cytosol)
   Genes: g.241256.CDS.856

6. S adenosyl L methionine precorrin 1 C methyltransferase
   S-Adenosyl-L-methionine + Precorrin 1 <-> S-Adenosyl-L-homocysteine + dihydrosirohydrochlorin  (cytosol)
   Genes: g.241256.CDS.47 or g.241256.CDS.3243

7. S adenosyl L methionine uroporphyrinogen III C methyltransferase
   S-Adenosyl-L-methionine + Uroporphyrinogen III <-> S-Adenosyl-L-homocysteine + H+ + Precorrin 1  (cytosol)
   Genes: g.241256.CDS.47 or g.241256.CDS.3243

8. precorrin-2 C20-methyltransferase, EC 2.1.1.130
   S-Adenosyl-L-methionine + dihydrosirohydrochlorin -> S-Adenosyl-L-homocysteine + H+ + Precorrin 3 A  (cytosol)
   Genes: g.241256.CDS.856

9. Cobalamin biosynthesis protein CobG
   H+ + 0.5 O2 + Precorrin 3 A <-> Precorrin 3B  (cytosol)
   Genes: g.241256.CDS.590

10. precorrin-3B C17-methyltransferase, EC 2.1.1.131
   S-Adenosyl-L-methionine + Precorrin 3B -> S-Adenosyl-L-homocysteine + 3 H+ + Precorrin 4  (cytosol)
   Genes: g.241256.CDS.856

11. precorrin-4 C11-methyltransferase, EC 2.1.1.133
   S-Adenosyl-L-methionine + Precorrin 4 -> S-Adenosyl-L-homocysteine + H+ + Precorrin 5  (cytosol)
   Genes: g.241256.CDS.214

12. Precorrin 5 <=> Precorrin 6X, EC 2.1.1.152
   S-Adenosyl-L-methionine + H2O + Precorrin 5 -> acetate + S-Adenosyl-L-homocysteine + H+ + Precorrin 6A  (cytosol)
   Genes: g.241256.CDS.1848

13. precorrin-6A reductase, EC 1.3.1.54
   H+ + NADPH + Precorrin 6A -> NADP+ + Precorrin 6B  (cytosol)
   Genes: g.241256.CDS.11

14. precorrin-6Y C5,15-methyltransferase (decarboxylating), EC 2.1.1.132
   2 S-Adenosyl-L-methionine + Precorrin 6B -> 2 S-Adenosyl-L-homocysteine + CO2 + 2 H+ + Precorrin 8  (cytosol)
   Genes: g.241256.CDS.346 or g.241256.CDS.346

15. precorrin-8X methylmutase, EC 5.4.99.61
   H+ + Precorrin 8 -> Hydrogenobyrinate  (cytosol)
   Genes: g.241256.CDS.880 or g.241256.CDS.4198

16. Hydrogenobyrinate  <=> Hydrogenobyrinate a,c diamide
   2 ATP + 2 L-glutamine + H2O + Hydrogenobyrinate -> 2 ADP + 2 L-glutamate(1-) + H+ + Hydrogenobyrinate a,c diamide + Diphosphate  (cytosol)
   Genes: g.241256.CDS.840

17. precorrin-3B C17-methyltransferase, EC 2.1.1.131
   S-Adenosyl-L-methionine + cobalt-precorrin 3 -> S-Adenosyl-L-homocysteine + cobalt-precorrin 4  (cytosol)
   Genes: g.241256.CDS.856

18. precorrin-4 C11-methyltransferase, EC 2.1.1.133
   S-Adenosyl-L-methionine + cobalt-precorrin 4 -> S-Adenosyl-L-homocysteine + cobalt-precorrin 5 + H+  (cytosol)
   Genes: g.241256.CDS.214

19. precorrin-6A reductase, EC 1.3.1.54
   cobalt-precorrin 6 + H+ + NADPH -> cobalt-dihydro-precorrin 6 + NADP+  (cytosol)
   Genes: g.241256.CDS.11

20. precorrin-6Y C5,15-methyltransferase (decarboxylating), EC 2.1.1.132
   2 S-Adenosyl-L-methionine + cobalt-dihydro-precorrin 6 -> 2 S-Adenosyl-L-homocysteine + CO2 + cobalt-precorrin 8 + H+  (cytosol)
   Genes: g.241256.CDS.346

21. precorrin-8X methylmutase, EC 5.4.99.60
   cobalt-precorrin 8 <-> Cobyrinate  (cytosol)
   Genes: g.241256.CDS.880 or g.241256.CDS.4198

22. Cob(II)yrinate a,c-diamide synthase (glutamine-hydrolysing)
   2 ATP + Cobyrinate + 2 L-glutamine + H2O -> 2 ADP + Cob(II)yrinate a,c diamide + 2 L-glutamate(1-) + H+ + Diphosphate  (cytosol)
   Genes: g.241256.CDS.840

23. cob(II)yrinic acid a,c-diamide reductase
   2 Cob(II)yrinate a,c diamide + NADH -> 2 Cob(I)yrinate a,c diamide + H+ + NAD+  (cytosol)
   Genes: g.241256.CDS.143

24. cob(I)yrinic acid a,c-diamide adenosyltransferase, EC 2.5.1.17
   ATP + Cob(I)yrinate a,c diamide + H+ -> Adenosyl cobyrinate diamide + triphosphate(5-)  (cytosol)
   Genes: g.241256.CDS.812

25. adenosylcobyric acid synthase (glutamine-hydrolysing), EC 6.3.5.10
   Adenosyl cobyrinate diamide + 4 ATP + 4 L-glutamine + 4 H2O -> adenosyl-cobyric acid + 4 ADP + 4 L-glutamate(1-) + 4 H+ + 4 phosphate  (cytosol)
   Genes: g.241256.CDS.322

26. adenosylcobinamide-phosphate synthase, EC 6.3.1.10
   adenosyl-cobyric acid + 1-Aminopropan-2-ol + ATP -> Adenosyl cobinamide + ADP + H+ + phosphate  (cytosol)
   Genes: g.241256.CDS.1256

27. adenosylcobinamide-phosphate synthase, EC 6.3.1.10
   adenosyl-cobyric acid + D-1-Aminopropan-2-ol O-phosphate + ATP -> Adenosyl cobinamide phosphate + ADP + H+ + phosphate  (cytosol)
   Genes: g.241256.CDS.1256

28. alpha-ribazole 5-phosphate phosphatase, EC 3.1.3.73
   N1-(5-Phospho-alpha-D-ribosyl)-5,6-dimethylbenzimidazole + H2O -> phosphate + N1-(alpha-D-ribosyl)-5,6-dimethylbenzimidazole  (cytosol)
   Genes: unknown gene

29. sirohydrochlorin ferrochelatase, EC 4.99.1.4
   Fe2+ + sirohydrochlorin -> 3 H+ + Siroheme  (cytosol)
   Genes: g.241256.CDS.994 or g.241256.CDS.4082 or g.241256.CDS.47

30. threonine-phosphate decarboxylase
   H+ + L-Threonine O-3-phosphate -> D-1-Aminopropan-2-ol O-phosphate + CO2  (cytosol)
   Genes: g.241256.CDS.1312

Genes: g.241256.CDS.1256, g.241256.CDS.322, g.241256.CDS.1723, g.241256.CDS.812, g.241256.CDS.856, g.241256.CDS.214, g.241256.CDS.346, g.241256.CDS.11, g.241256.CDS.880, g.241256.CDS.4198, g.241256.CDS.143, g.241256.CDS.840, g.241256.CDS.47, g.241256.CDS.3243, g.241256.CDS.590, g.241256.CDS.1848, g.241256.CDS.994, g.241256.CDS.4082, g.241256.CDS.1312

Subsystem: Vitamin B12 metabolism